One subsystem of SRR9205642.asm1 (Gibbons-Lab/2021_microbiome_course_data), a genome-scale metabolic model of an organism or community that the file does not name: 4 reactions and 2 genes.
The model file names no subsystems; reactions are grouped by the subsystem or pathway that their identifiers have in BiGG, VMH, KEGG or MetaCyc, so a group may be only a fragment of its pathway.

reaction | equation | compartment | EC | gene rule | PMID
Alpha-glucuronidase, de-branching xylan | H2O + Xylan (4 backbone units, 1 glcur side chain) <=> D-Glucuronate + Xylotetraose | cytosol | - | - | -
Exo-xylosidase | 3 H2O + Xylotetraose <=> 4 D-Xylose | cytosol | - | k141_17_547 or k141_40_93 | -
Exo-xylosidase | 2 H2O + Xylotriose <=> 3 D-Xylose | cytosol | - | k141_17_547 or k141_40_93 | -
Exo-xylosidase | H2O + Xylobiose <=> 2 D-Xylose | cytosol | - | k141_17_547 or k141_40_93 | -

Subsystem: Xylan Metabolism